One subsystem of 2702.168 (emmamglass/Gardnerella_Pangenome), a genome-scale metabolic model of Gardnerella vaginalis: 11 reactions and 12 genes.
The model file names no subsystems; reactions are grouped by the subsystem or pathway that their identifiers have in BiGG, VMH, KEGG or MetaCyc, so a group may be only a fragment of its pathway.
Identifiers like blo:BL0493 are KEGG genes, often of other species, which seem to stand in for this genome's matching genes.

1. Aspartate Kinase, EC 2.7.2.4
   L-Aspartate + ATP <-> 4-Phospho-L-aspartate + ADP  (cytosol)
   Genes: blo:BL0493 or gvg:HMPREF0421_20042

2. Aspartate-Semialdehyde Dehydrogenase, EC 1.2.1.11
   NADPH + H+ + 4-Phospho-L-aspartate <-> NADP + Phosphate + L-Aspartate4-semialdehyde  (cytosol)
   Genes: kci:CKCE_0405 or gvg:HMPREF0421_20040

3. Homoserine Dehydrogenase, EC 1.1.1.3
   L-Homoserine + NAD <-> L-Aspartate4-semialdehyde + NADH + H+  (cytosol)
   Genes: gvg:HMPREF0421_20315

4. Homoserine Dehydrogenase, EC 1.1.1.3
   NADP + L-Homoserine <-> NADPH + H+ + L-Aspartate4-semialdehyde  (cytosol)
   Genes: gvg:HMPREF0421_20315

5. ATP:L-homoserine O-phosphotransferase, EC 2.7.1.39
   ATP + L-Homoserine -> O-Phospho-L-homoserine + ADP + H+  (cytosol)
   Genes: gvh:HMPREF9231_1047 or gvg:HMPREF0421_20316

6. O-Phospho-L-homoserine phospho-lyase (adding water), EC 4.2.3.1, 4.2.99.2
   H2O + O-Phospho-L-homoserine -> Phosphate + L-Threonine  (cytosol)
   Genes: gvh:HMPREF9231_0704

7. R09800, EC 3.5.4.44
   Ectoine + H2O <-> (2S)-2-acetamido-4-aminobutanoate  (cytosol)
   Genes: rsq:Rsph17025_3177

8. L-O-Phosphoserine phosphohydrolase, EC 3.1.3.3
   phosphoserine + H2O -> Phosphate + L-Serine  (cytosol)
   Genes: gvg:HMPREF0421_20795

9. L-Serine Ammonia-Lyase, EC 4.2.1.13, 4.3.1.17, 4.3.1.19
   L-Serine -> NH3 + Pyruvate  (cytosol)
   Genes: gvg:HMPREF0421_20456

10. L-Serine Hydro-Lyase (Adding Homocysteine; L-Cystathionine-Forming), EC 4.2.1.22
   L-Serine + Homocysteine <-> H2O + (2R)-2-azaniumyl-4-{[(2R)-2-azaniumyl-2-carboxylatoethyl]sulfanyl}butanoate  (cytosol)

11. Creatine amidinohydrolase, EC 3.5.3.3
   Creatine + H2O -> Urea + Sarcosine  (cytosol)
   Genes: bph:Bphy_6284

Genes: gvg:HMPREF0421_20456, blo:BL0493, gvg:HMPREF0421_20042, gvg:HMPREF0421_20315, kci:CKCE_0405, gvg:HMPREF0421_20040, gvh:HMPREF9231_1047, gvg:HMPREF0421_20316, rsq:Rsph17025_3177, gvg:HMPREF0421_20795, bph:Bphy_6284, gvh:HMPREF9231_0704

Subsystem: Glycine, serine and threonine metabolism